One subsystem of Lahtvee2016 - Automatically generated model for S. cerevisiae - temp38_2 (BioModels MODEL1511100029), a genome-scale metabolic model of Saccharomyces cerevisiae: 23 reactions.

reaction | equation | compartment | EC | gene rule | PMID
Choline kinase | ATP + choline -> ADP + choline phosphate | cytosol | 2.7.1.32 | - | -
Choline-phosphate cytidylyltransferase | choline phosphate + CTP -> CDP-choline + diphosphate | cytosol | 2.7.7.15 | - | -
Cholinephosphotransferase 1 | CDP-choline + diglycerides -> CMP + phosphatidylcholines | cytosol | 2.7.8.2 | - | -
Ethanolamine kinase | ATP + ethanolamine -> ADP + ethanolamine phosphate | cytosol | 2.7.1.82 | - | -
Ethanolamine-phosphate cytidylyltransferase | ethanolamine phosphate + CTP -> CDP-ethanolamine + diphosphate | cytosol | 2.7.7.14 | - | -
Choline/ethanolaminephosphotransferase 1 | CDP-ethanolamine + diglycerides <-> CMP + phosphatidylethanolamines | cytosol | 2.7.8.1 | - | -
Phosphatidylethanolamine N-methyltransferase | S-adenosyl-L-methionine + phosphatidylethanolamines -> S-adenosyl-L-homocysteine + phosphatidyl-N-methylethanolamine | cytosol | 2.1.1.17 | - | -
Methylene-fatty-acyl-phospholipid synthase | S-adenosyl-L-methionine + phosphatidyl-N-methylethanolamine -> S-adenosyl-L-homocysteine + phosphatidyl-N-dimethylethanolamine | cytosol | 2.1.1.16 | - | -
Methylene-fatty-acyl-phospholipid synthase | S-adenosyl-L-methionine + phosphatidyl-N-dimethylethanolamine -> S-adenosyl-L-homocysteine + phosphatidylcholines | cytosol | 2.1.1.16 | - | -
Inositol-3-phosphate synthase | alpha-D-glucose 6-phosphate -> 1D-myo-inositol 3-phosphate | cytosol | 5.5.1.4 | - | -
Inositol monophosphatase 1 | 1D-myo-inositol 3-phosphate + H2O -> myo-inositol + phosphate | cytosol | 3.1.3.25 | - | -
CDP-diacylglycerol--inositol 3-phosphatidyltransferase | myo-inositol + CDP-diacylglycerol -> CMP + 1-phosphatidyl-1D-myo-inositols | cytosol | 2.7.8.11 | - | -
Phosphatidylinositol 4-kinase PIK1 | ATP + 1-phosphatidyl-1D-myo-inositols -> ADP + 1-phosphatidyl-1D-myo-inositol 4-phosphates | cytosol | 2.7.1.67 | - | -
Inositol-1,4,5-trisphosphate 5-phosphatase 3 | H2O + 1-phosphatidyl-1D-myo-inositol 4-phosphates -> phosphate + 1-phosphatidyl-1D-myo-inositols | cytosol | 3.1.3.36 | - | -
Phosphatidylinositol 4-kinase STT4 | ATP + 1-phosphatidyl-1D-myo-inositols -> ADP + 1-phosphatidyl-1D-myo-inositol 4-phosphates | cytosol | 2.7.1.67 | - | -
Probable phosphatidylinositol-4-phosphate 5-kinase MSS4 | ATP + 1-phosphatidyl-1D-myo-inositol 4-phosphates -> ADP + 1-phosphatidyl-1D-myo-inositol 4,5-bisphosphates | cytosol | 2.7.1.68 | - | -
Phosphatidylinositol 3-kinase VPS34 | ATP + 1-phosphatidyl-1D-myo-inositols -> ADP + 1-phosphatidyl-1D-myo-inositol 3-phosphates | cytosol | 2.7.1.137 | - | -
Inositol-1,4,5-trisphosphate 5-phosphatase 3 | H2O + 1-phosphatidyl-1D-myo-inositol 3-phosphates -> phosphate + 1-phosphatidyl-1D-myo-inositols | cytosol | 3.1.3.36 | - | -
Probable 1-acyl-sn-glycerol-3-phosphate acyltransferase | acyl-sn-glycerol 3-phosphates + acyl CoAs -> CoA + phosphatidate | cytosol | 2.3.1.51 | - | -
Phosphatidate cytidylyltransferase | CTP + phosphatidate <-> diphosphate + CDP-diacylglycerol | cytosol | 2.7.7.41 | - | -
CDP-diacylglycerol--serine O-phosphatidyltransferase | L-serine + CDP-diacylglycerol <-> CMP + phosphatidylserine | cytosol | 2.7.8.8 | - | -
Phosphatidylserine decarboxylase proenzyme 2 | phosphatidylserine -> CO2 + phosphatidylethanolamines | cytosol | 4.1.1.65 | - | -
Diacylglycerol pyrophosphate phosphatase 1 | H2O + phosphatidate -> phosphate + diglycerides | cytosol | 3.1.3.- | - | -

Subsystem: Phospholipid biosynthesis